De Novo Triacylglycerol Biosynthesis TG(19:0/22:0/10:0) (SMP0100978, PW102018)

Organism: Mus musculus
Category: Metabolite Pathway / Metabolic
Propagated by homology from SMP0026184

Description:
A triglyceride (TG, triacylglycerol, TAG, or triacylglyceride) is an ester derived from glycerol and three fatty acids. Triglycerides are the main constituents of body fat in humans and other animals, as well as vegetable fat. They are also present in the blood to enable the bidirectional transference of adipose fat and blood glucose from the liver, and are a major component of human skin oils (Wikipedia). De novo biosynthesis of triglycerides is also known as the phosphatidic acid pathway, and it is mainly associated with the liver and adipose tissue. All membrane-localized enzymes are coloured dark green in the image. First, dihydroxyacetone phosphate (or glycerone phosphate) from glycolysis is used by the cytosolic enzyme glycerol-3-phosphate dehydrogenase [NAD(+)] to synthesize sn-glycerol 3-phosphate. Second, the mitochondrial outer membrane enzyme glycerol-3-phosphate acyltransferase esterifies an acyl-group to the sn-1 position of sn-glycerol 3-phosphate to form 1-acyl-sn-glycerol 3-phosphate (lysophosphatidic acid or LPA). The next three steps are localized to the endoplasmic reticulum membrane. The enzyme 1-acyl-sn-glycerol-3-phosphate acyltransferase converts LPA into phosphatidic acid (1,2-diacyl-sn-glycerol 3-phosphate) by esterifying an acyl-group to the sn-2 position of the glycerol backbone. Next, magnesium-dependent phosphatidate phosphatase catalyzes the conversion of phosphatidic acid into diacylglycerol. Last, the enzyme diacylglycerol O-acyltransferase synthesizes triacylglycerol from diacylglycerol and a fatty acyl-CoA.

Reactions and transport:
1. NADH + Dihydroxyacetone phosphate + Hydrogen Ion => NAD + Glycerol 3-phosphate; catalyst: Glycerol-3-phosphate dehydrogenase [NAD(+)], cytoplasmic (Gpd1)
2. Nonadecanoyl-CoA + Glycerol 3-phosphate => Coenzyme A + LPA(19:0/0:0); catalyst: Glycerol-3-phosphate acyltransferase 1, mitochondrial (Gpam)
3. Transport: LPA(19:0/0:0) [Mitochondrial Outer Membrane] => LPA(19:0/0:0) [Endoplasmic Reticulum Membrane]
4. Docosanoyl-CoA + LPA(19:0/0:0) => Coenzyme A + PA(19:0/22:0); catalyst: 1-acyl-sn-glycerol-3-phosphate acyltransferase beta (Agpat2)
5. PA(19:0/22:0) + Water => Phosphate + DG(19:0/22:0/0:0); catalyst: Phosphatidate phosphatase LPIN1 (Lpin1)
6. Decanoyl-CoA + DG(19:0/22:0/0:0) => Coenzyme A + TG(19:0/22:0/10:0); catalyst: Diacylglycerol O-acyltransferase 1 (Dgat1)

Linked pathways:
Glycolysis via Dihydroxyacetone phosphate

Proteins:
Diacylglycerol O-acyltransferase 1 (Dgat1, Q9Z2A7); Glycerol-3-phosphate acyltransferase 1, mitochondrial (Gpam, Q61586); Phosphatidate phosphatase LPIN1 (Lpin1, Q91ZP3); 1-acyl-sn-glycerol-3-phosphate acyltransferase beta (Agpat2, Q8K3K7); Glycerol-3-phosphate dehydrogenase [NAD(+)], cytoplasmic (Gpd1, P13707)

Metabolites:
Coenzyme A; DG(19:0/22:0/0:0); Decanoyl-CoA; Dihydroxyacetone phosphate; Docosanoyl-CoA; Glycerol 3-phosphate; Hydrogen Ion; LPA(19:0/0:0); NAD; NADH; Nonadecanoyl-CoA; PA(19:0/22:0); Phosphate; TG(19:0/22:0/10:0); Water

References:
PMID 8944226, PMID 3027100, PMID 3755721, PMID 3015943, PMID 11792863, PMID 11138012, PMID 16141072